Riboflavin metabolism in an organism or community that the file does not name
Subsystem of new_model_v3 (LewisLabUCSD/celegans_reconciliation), a genome-scale metabolic model of an organism or community that the file does not name. It holds 10 reactions and 25 genes.

1. riboflavin kinase
   ATP + Riboflavin → H+ + ADP + FMN  (mitochondrion)
   Genes: R10H10.6

2. ATP:FMN adenylyltransferase
   H+ + ATP + FMN → Diphosphate + Flavin adenine dinucleotide oxidized  (mitochondrion)
   Genes: R53.1

3. FAD diphosphatase
   H2O + Flavin adenine dinucleotide oxidized → 2 H+ + FMN + AMP  (extracellular space)
   Genes: C27A7.1 or C27A7.3

4. riboflavin-5-phosphate phosphohydrolase (acid optimum)
   H2O + FMN → Phosphate + Riboflavin  (extracellular space)
   Genes: ZK563.6

5. FAD diphosphatase
   H2O + Flavin adenine dinucleotide oxidized → 2 H+ + AMP + FMN  (cytosol)
   Genes: C27A7.1 or C27A7.3

6. riboflavin-5-phosphate phosphohydrolase (acid optimum)
   H2O + FMN → Phosphate + Riboflavin  (cytosol)
   Genes: ((F26C11.1 or ZK792.1 or EGAP2.30 or EGAP2.31) or (EGAP2.34 or B0361.7 or R13H4.3) or Y94H6A.7 or F02E9.7) or (C27A2.12 or F14E5.4 or F14E5.3 or Y73B6BL.25 or EGAP2.3 or EGAP2.32 or T16D1.2 or F52E1.8 or T21B6.2 or Y71H2AM.16)

7. riboflavin kinase
   ATP + Riboflavin → ADP + H+ + FMN  (cytosol)
   Genes: R10H10.6

8. ATP:FMN adenylyltransferase
   ATP + H+ + FMN → Diphosphate + Flavin adenine dinucleotide oxidized  (cytosol)
   Genes: R53.1

9. Flavin adenine dinucleotide demand (cytosol)
   Flavin adenine dinucleotide oxidized →  (cytosol)
   Genes: NA

10. Flavin adenine dinucleotide demand (mitochondrial)
   Flavin adenine dinucleotide oxidized →  (mitochondrion)
   Genes: NA